Cardiolipin Biosynthesis CL(8:0/8:0/a-13:0/i-16:0) (SMP0288648, PW290529)

Organism: Homo sapiens
Category: Metabolite Pathway / Metabolic

Summary
Cardiolipin (CL) is an important component of the inner mitochondrial membrane where it constitutes about 20% of the total lipid composition. It is essential for the optimal function of numerous enzymes that are involved in mitochondrial energy metabolism (Wikipedia). Cardiolipin biosynthesis occurs mainly in the mitochondria, but there also exists an alternative synthesis route for CDP-diacylglycerol that takes place in the endoplasmic reticulum. This second route may supplement this pathway. All membrane-localized enzymes are coloured dark green in the image. First, dihydroxyacetone phosphate (or glycerone phosphate) from glycolysis is used by the cytosolic enzyme glycerol-3-phosphate dehydrogenase [NAD(+)] to synthesize sn-glycerol 3-phosphate. Second, the mitochondrial outer membrane enzyme glycerol-3-phosphate acyltransferase esterifies an acyl-group to the sn-1 position of sn-glycerol 3-phosphate to form 1-acyl-sn-glycerol 3-phosphate (lysophosphatidic acid or LPA). Third, the enzyme 1-acyl-sn-glycerol-3-phosphate acyltransferase converts LPA into phosphatidic acid (PA or 1,2-diacyl-sn-glycerol 3-phosphate) by esterifying an acyl-group to the sn-2 position of the glycerol backbone. PA is then transferred to the inner mitochondrial membrane to continue cardiolipin synthesis. Fourth, magnesium-dependent phosphatidate cytidylyltransferase catalyzes the conversion of PA into CDP-diacylglycerol. Fifth, CDP-diacylglycerol--glycerol-3-phosphate 3-phosphatidyltransferase synthesizes phosphatidylglycerophosphate (PGP). Sixth, phosphatidylglycerophosphatase and protein-tyrosine phosphatase dephosphorylates PGP to form phosphatidylglycerol (PG). Last, cardiolipin synthase catalyzes the synthesis of cardiolipin by transferring a phosphatidyl group from a second CDP-diacylglycerol to PG. It requires a divalent metal cation cofactor.

Reactions among these elements
1. Dihydroxyacetone phosphate + NADH => Glycerol 3-phosphate + NAD; catalysed by Glycerol-3-phosphate dehydrogenase [NAD(+)], cytoplasmic (GPD1)
2. Octanoyl-CoA + Glycerol 3-phosphate => Coenzyme A + LysoPA(8:0/0:0); catalysed by Glycerol-3-phosphate acyltransferase (GPAM)
3. LysoPA(8:0/0:0) + Octanoyl-CoA => Coenzyme A + PA(8:0/8:0); catalysed by 1-Acyl-sn-glycerol-3-phosphate acyltransferase epsilon

Proteins
Glycerol-3-phosphate dehydrogenase [NAD(+)], cytoplasmic (GPD1, P21695); 1-Acyl-sn-glycerol-3-phosphate acyltransferase epsilon (AGPAT5, Q9NUQ2); Phosphatidate cytidylyltransferase 2 (CDS2, O95674); CDP-diacylglycerol--glycerol-3-phosphate 3-phosphatidyltransferase, mitochondrial (PGS1, Q32NB8); Phosphatidylglycerophosphatase and protein-tyrosine phosphatase 1 (PTPMT1, Q8WUK0); Cardiolipin synthase (CRLS1, Q9UJA2); Glycerol-3-phosphate acyltransferase

Genes in the diagram
GPAM

Metabolites
CDP-DG(a-13:0/i-16:0); Coenzyme A; Cytidine monophosphate; Cytidine triphosphate; Dihydroxyacetone phosphate; Glycerol 3-phosphate; Hydrogen Ion; LysoPA(8:0/0:0); NAD; NADH; Octanoyl-CoA; PA(8:0/8:0); PG(16:0/16:0); Phosphate; Pyrophosphate; Water

References
PMID 16678169, PMID 21173190, PMID 22409430, PMID 18238778, PMID 16460752, PMID 24549054, PMID 7772607, PMID 14702039, PMID 17974005